Cardiolipin Biosynthesis CL(15:0/i-16:0/17:0/20:0) (SMP0223113)

Organism: Homo sapiens
Category: Metabolite Pathway / Metabolic

Description:
Cardiolipin (CL) is an important component of the inner mitochondrial membrane where it constitutes about 20% of the total lipid composition. It is essential for the optimal function of numerous enzymes that are involved in mitochondrial energy metabolism (Wikipedia). Cardiolipin biosynthesis occurs mainly in the mitochondria, but there also exists an alternative synthesis route for CDP-diacylglycerol that takes place in the endoplasmic reticulum. This second route may supplement this pathway. All membrane-localized enzymes are coloured dark green in the image. First, dihydroxyacetone phosphate (or glycerone phosphate) from glycolysis is used by the cytosolic enzyme glycerol-3-phosphate dehydrogenase [NAD(+)] to synthesize sn-glycerol 3-phosphate. Second, the mitochondrial outer membrane enzyme glycerol-3-phosphate acyltransferase esterifies an acyl-group to the sn-1 position of sn-glycerol 3-phosphate to form 1-acyl-sn-glycerol 3-phosphate (lysophosphatidic acid or LPA). Third, the enzyme 1-acyl-sn-glycerol-3-phosphate acyltransferase converts LPA into phosphatidic acid (PA or 1,2-diacyl-sn-glycerol 3-phosphate) by esterifying an acyl-group to the sn-2 position of the glycerol backbone. PA is then transferred to the inner mitochondrial membrane to continue cardiolipin synthesis. Fourth, magnesium-dependent phosphatidate cytidylyltransferase catalyzes the conversion of PA into CDP-diacylglycerol. Fifth, CDP-diacylglycerol--glycerol-3-phosphate 3-phosphatidyltransferase synthesizes phosphatidylglycerophosphate (PGP). Sixth, phosphatidylglycerophosphatase and protein-tyrosine phosphatase dephosphorylates PGP to form phosphatidylglycerol (PG). Last, cardiolipin synthase catalyzes the synthesis of cardiolipin by transferring a phosphatidyl group from a second CDP-diacylglycerol to PG. It requires a divalent metal cation cofactor.

Proteins:
Glycerol-3-phosphate dehydrogenase [NAD(+)], cytoplasmic (GPD1, P21695); 1-Acyl-sn-glycerol-3-phosphate acyltransferase epsilon (AGPAT5, Q9NUQ2); Phosphatidate cytidylyltransferase 2 (CDS2, O95674); CDP-diacylglycerol--glycerol-3-phosphate 3-phosphatidyltransferase, mitochondrial (PGS1, Q32NB8); Phosphatidylglycerophosphatase and protein-tyrosine phosphatase 1 (PTPMT1, Q8WUK0); Cardiolipin synthase (CRLS1, Q9UJA2); Glycerol-3-phosphate acyltransferase

Genes in the diagram:
GPAM

Metabolites:
CDP-DG(15:0/15:0); Coenzyme A; Cytidine monophosphate; Cytidine triphosphate; Dihydroxyacetone phosphate; Glycerol 3-phosphate; Hydrogen Ion; LysoPA(15:0/0:0); NAD; NADH; Oleoyl-CoA; PA(15:0/15:0); PG(16:0/16:0); PGP(15:0/15:0); Phosphate; Pyrophosphate; Tetradecanoyl-CoA ; Water

Reactions among these elements:
1. Dihydroxyacetone phosphate + NADH => Glycerol 3-phosphate + NAD; catalyst: Glycerol-3-phosphate dehydrogenase [NAD(+)], cytoplasmic (GPD1)
2. CDP-DG(15:0/15:0) + Glycerol 3-phosphate => PGP(15:0/15:0) + Cytidine monophosphate; catalyst: CDP-diacylglycerol--glycerol-3-phosphate 3-phosphatidyltransferase, mitochondrial

References:
PMID 16678169, PMID 21173190, PMID 22409430, PMID 18238778, PMID 16460752, PMID 24549054, PMID 7772607, PMID 14702039, PMID 17974005